Iron uptake and metabolism in an organism or community that the file does not name
Subsystem of SRR9274569.asm1 (Gibbons-Lab/2021_microbiome_course_data), a genome-scale metabolic model of an organism or community that the file does not name. It holds 4 reactions and 1 gene.
The model file names no subsystems; reactions are grouped by the subsystem or pathway that their identifiers have in BiGG, VMH, KEGG or MetaCyc, so a group may be only a fragment of its pathway.

1. Ferrypioverdine  Pputida specific  Ton dependent transport
   Ferrypyoverdine P putida KT2440 specific [extracellular space] + H+ [periplasm] → Ferrypyoverdine P putida KT2440 specific [periplasm] + H+ [cytosol]

2. Ferrypyoverdine  dissociation reduction  Pputida specific
   2 Ferrypyoverdine P putida KT2440 specific + Reduced pyrroloquinoline-quinone ⇌ 2 Fe2+ + 2 H+ + Pyrroloquinoline-quinone + 2 Pyoverdine P putida specific  (periplasm)

3. Pyoverdine export system
   ATP [cytosol] + H2O [cytosol] + Pyoverdine P putida specific [periplasm] → ADP [cytosol] + H+ [cytosol] + Phosphate [cytosol] + Pyoverdine P putida specific [extracellular space]
   Genes: k141_39_529

4. Ferripyoverdine complex formation  P putida KT2440 specific
   Iron (Fe3+) + Pyoverdine P putida specific ⇌ Ferrypyoverdine P putida KT2440 specific  (extracellular space)
   Genes: none (spontaneous)